One subsystem of panAcidaminococcus_fermentans (opencobra/cobratoolbox), a genome-scale metabolic model of Acidaminococcus fermentans DSM 20731: 29 reactions and 19 genes.

reaction | equation | compartment | EC | gene rule | PMID
4-amino-4-deoxychorismate synthase | chorismate + L-glutamine -> 4-amino-4-deoxychorismate + L-glutamate | cytosol | 2.6.1.85 | 591001.3.peg.297 | -
4-aminobenzoate synthase | 4-amino-4-deoxychorismate -> 4-Aminobenzoate + H+ + Pyruvate | cytosol | 4.1.3.38 | 591001.3.peg.297 | -
dihydropteroate synthase | 2-Amino-4-hydroxy-6-hydroxymethyl-7,8-dihydropteridine + 4-Aminobenzoate -> Dihydropteroate + H2O | cytosol | - | g.2555.peg.107 | -
dihydrofolate synthase | ATP + Dihydropteroate + L-glutamate -> ADP + 7,8-Dihydrofolate + H+ + phosphate | cytosol | 6.3.2.12, 6.3.2.17 | 591001.3.peg.423 | -
Dihydrofolate Reductase | 7,8-Dihydrofolate + H+ + NADPH <-> NADP+ + 5,6,7,8-Tetrahydrofolate | cytosol | 1.5.1.3 | 591001.3.peg.1198 | -
Folylpolyglutamate Synthetase | ATP + 4 L-glutamate + 5,6,7,8-Tetrahydrofolate -> pentaglutamyl folate (THF) + ADP + 3 H2O + H+ + phosphate | cytosol | - | 591001.3.peg.423 | -
TetrahydrofolateL-glutamate gamma-ligase (ADP-forming) | ATP + L-glutamate + 5,6,7,8-Tetrahydrofolate -> ADP + H+ + phosphate + Tetrahydrofolyl-[Glu](2) | cytosol | 6.3.2.17 | g.2555.peg.1400 and g.2555.peg.1400 | -
Formate-Tetrahydrofolate Ligase | ATP + Formate + 5,6,7,8-Tetrahydrofolate -> 10-Formyltetrahydrofolate + ADP + phosphate | cytosol | - | g.2555.peg.1449 | -
Folylpolyglutamate Synthetase (10Fthf) | 10-Formyltetrahydrofolate + ATP + 4 L-glutamate -> 10-formyltetrahydrofolate-[Glu](5) + ADP + 3 H2O + H+ + phosphate | cytosol | - | g.2555.peg.1400 and g.2555.peg.1400 | -
Methenyltetrahydrofolate Cyclohydrolase | H2O + 5,10-Methenyltetrahydrofolate <-> 10-Formyltetrahydrofolate + H+ | cytosol | 1.5.1.15, 3.5.4.9 | g.2555.peg.1449 or (g.2555.peg.236 and g.2555.peg.236) | -
Glutamate formiminotransferase (EC 2.1.2.5) @ Glutamate formyltransferase | 5-Formiminotetrahydrofolate + L-glutamate <-> N-Formimidoyl-L-glutamate + H+ + 5,6,7,8-Tetrahydrofolate | cytosol | - | g.2555.peg.1577 or g.2555.peg.1152 | -
Glycine Cleavage System | Glycine + NAD+ + 5,6,7,8-Tetrahydrofolate -> CO2 + 5,10-Methylenetetrahydrofolate + NADH + Ammonium | cytosol | 1.4.4.2, 1.8.1.4, 2.1.2.10 | g.2555.peg.560 | -
methylenetetrahydrofolate reductase NADPH2 | 5-Methyltetrahydrofolate + NADP+ <-> 2 H+ + 5,10-Methylenetetrahydrofolate + NADPH | cytosol | - | g.2555.peg.808 | -
Methylenetetrahydrofolate Dehydrogenase (NADP) | 5,10-Methylenetetrahydrofolate + NADP+ <-> 5,10-Methenyltetrahydrofolate + NADPH | cytosol | 1.5.1.5 | g.2555.peg.236 and g.2555.peg.236 | -
aminomethyltransferase | 5-formyltetrahydrofolate(2-) + H+ <-> H2O + 5,10-Methenyltetrahydrofolate | cytosol | - | g.2555.peg.560 | -
Formiminotetrahydrofolate Cyclodeaminase (Ec 4.3.1.4) | 5-Formiminotetrahydrofolate + 2 H+ <-> 5,10-Methenyltetrahydrofolate + Ammonium | cytosol | - | g.2555.peg.1396 | -
5-Methyltetrahydrofolate:NAD+ Oxidoreductase / Ec:1.5.1.20 | 5-Methyltetrahydrofolate + NAD+ <-> 2 H+ + 5,10-Methylenetetrahydrofolate + NADH | cytosol | - | g.2555.peg.808 | -
dihydropteroate synthase | 4-Aminobenzoate + 6-hydroxymethyl-dihydropterin pyrophosphate -> Dihydropteroate + Diphosphate | cytosol | 2.5.1.15 | 591001.3.peg.1198 | -
dihydropteroate synthase | 2-Amino-4-hydroxy-6-hydroxymethyl-7,8-dihydropteridine diphosphate + 4-Aminobenzoate -> Dihydropteroate + Diphosphate | cytosol | 2.5.1.15 | g.2555.peg.107 | -
alkaline phosphatase (Dihydroneopterin) | 7,8-dihydroneopterin 3-triphosphate(4-) + 3 H2O -> Dihydroneopterin + 2 H+ + 3 phosphate | cytosol | 3.1.3.1 | g.2555.peg.252 | -
dihydroneopterin aldolase | Dihydroneopterin -> 6-hydroxymethyl dihydropterin + glycolaldehyde | cytosol | - | 591001.3.peg.1200 | -
6-hydroxymethyl-dihydropterin pyrophosphokinase | 6-hydroxymethyl dihydropterin + ATP -> 6-hydroxymethyl-dihydropterin pyrophosphate + AMP + H+ | cytosol | 2.7.6.3 | 591001.3.peg.1197 | -
Meso-diaminopimelate D-dehydrogenase | meso-2,6-Diaminoheptanedioate + H2O + NADP+ <-> H+ + L-2-Amino-6-oxopimelate + NADPH + Ammonium | cytosol | - | g.2555.peg.79 | -
5-Formethyltetrahydrofolate Cyclo-Ligase | 5-formyltetrahydrofolate(2-) + ATP -> ADP + 5,10-Methenyltetrahydrofolate + phosphate | cytosol | 6.3.3.2 | g.2555.peg.292 | -
2-amino-4-hydroxy-6-hydroxymethyldihydropteridine diphosphokinase | 2-Amino-4-hydroxy-6-hydroxymethyl-7,8-dihydropteridine + ATP -> 2-Amino-4-hydroxy-6-hydroxymethyl-7,8-dihydropteridine diphosphate + AMP + H+ | cytosol | - | g.2555.peg.373 | -
GTP 7, 8-8, 9-Dihydrolase | GTP + H2O -> Formamidopyrimidine nucleoside triphosphate | cytosol | 3.5.4.16 | g.2555.peg.716 | -
Formamidopyrimidine Nucleoside Triphosphate 7, 8-8, 9-Dihydrolase | Formamidopyrimidine nucleoside triphosphate + H2O -> 2,5-Diaminopyrimidine nucleoside triphosphate + Formate + H+ | cytosol | 3.5.4.16 | g.2555.peg.716 | -
GTP 7, 8-8, 9-Dihydrolase | 2,5-Diaminopyrimidine nucleoside triphosphate -> 2,5-Diamino-6-(5-triphosphoryl-3,4-trihydroxy-2-oxopentyl)- amino-4-oxopyrimidine | cytosol | 3.5.4.16 | g.2555.peg.716 | -
2-Amino-4-Hydroxy-6- (Erythro-1, 2, 3-Trihydroxypropyl) Dihydropteridine Triphosphate 7, 8-8, 9-Dihydrolase | 7,8-dihydroneopterin 3-triphosphate(4-) + H2O -> 2,5-Diamino-6-(5-triphosphoryl-3,4-trihydroxy-2-oxopentyl)- amino-4-oxopyrimidine | cytosol | 3.5.4.16 | g.2555.peg.716 | -

Subsystem: Folate metabolism